One subsystem of GCF_916862475 (apachecolab/GEM-Generation-Pipeline), a genome-scale metabolic model of an organism or community that the file does not name: 7 reactions and 15 genes.
The model file names no subsystems; reactions are grouped by the subsystem or pathway that their identifiers have in BiGG, VMH, KEGG or MetaCyc, so a group may be only a fragment of its pathway.

- Adenosine 5'-phosphosulfate + ATP -> ADP + H+ + 3'-Phosphoadenylyl sulfate in the cytosol. Adenylyl-sulfate kinase (EC 2.7.1.25), encoded by WP_056863430.1 or WP_228942698.1.
- 3'-Phosphoadenylyl sulfate + Reduced thioredoxin -> 2 H+ + Adenosine 3',5'-bisphosphate + Sulfite + Oxidized thioredoxin in the cytosol. Phosphoadenylyl-sulfate reductase (thioredoxin) (EC 1.8.4.8), encoded by WP_056862725.1 or WP_165699054.1 or WP_228941367.1.
- H2O + Adenosine 3',5'-bisphosphate -> AMP + Phosphate in the cytosol. 3',5'-bisphosphate nucleotidase (EC 3.1.3.7, 3.1.3.97), encoded by WP_056863792.1.
- Cys Gly + H2O -> L-Cysteine + Glycine in the cytosol. Alanyl aminopeptidase (cys-gly) (EC 3.4.11.1, 3.4.11.2, 3.4.11.23, 3.4.13.-, 3.4.13.18), encoded by WP_228942282.1 or WP_228942286.1 or WP_228942442.1 or (WP_056862695.1 and WP_056904238.1 and WP_228942114.1 and WP_228942220.1).
- 2 Reduced glutathione + S-Sulfo-L-cysteine -> L-Cysteine + Oxidized glutathione + H+ + Sulfite in the cytosol. S-sulfo-L-cysteine sulfite lyase, no gene assigned.
- Acetyl-CoA + L-Serine <-> O-Acetyl-L-serine + CoA in the cytosol. Serine O-acetyltransferase (EC 2.3.1.30), no gene assigned.
- O-Acetyl-L-serine + Hydrogen sulfide -> Acetate + L-Cysteine + H+ in the cytosol. Cysteine synthase (EC 2.5.1.47, 2.5.1.65), encoded by WP_056863662.1 or WP_228941314.1.

Genes: WP_056863430.1, WP_228942698.1, WP_228942282.1, WP_228942286.1, WP_228942442.1, WP_056862695.1, WP_056904238.1, WP_228942114.1, WP_228942220.1, WP_056863792.1, WP_056863662.1, WP_228941314.1, WP_056862725.1, WP_165699054.1, WP_228941367.1

Subsystem: Cysteine Metabolism